One subsystem of 119602.564 (emmamglass/PATHGENN), a genome-scale metabolic model of Streptococcus dysgalactiae subsp. equisimilis: 10 reactions and 10 genes.
The model file names no subsystems; reactions are grouped by the subsystem or pathway that their identifiers have in BiGG, VMH, KEGG or MetaCyc, so a group may be only a fragment of its pathway.
Gene identifiers with a prefix, such as pta:HPL003_12505, appear to be sequence matches in KEGG and can belong to other species.

- beta-D-Xylose + NADP ⇌ D-Xylonolactone + NADPH + H+ in the cytosol. D-xylose:NADP+ 1-oxidoreductase (EC 1.1.1.179), encoded by pta:HPL003_12505.
- Glucose-1-phosphate + UTP ⇌ UDP-glucose + PPi in the cytosol. GALU (EC 2.7.7.9), encoded by sda:GGS_1804.
- L-ribulose-5-phosphate ⇌ L-Xylulose 5-phosphate in the cytosol. Ribulose Phosphate 3 Epimerase (EC 5.-.-.-, 5.1.3.1, 5.1.3.22), encoded by sds:SDEG_2009.
- galacturonate ⇌ D-Tagaturonate in the cytosol. D-Galacturonate aldose-ketose-isomerase (EC 5.3.1.12), encoded by sdg:SDE12394_07310.
- 3-keto-L-gulonate-6-phosphate + H+ → CO2 + L-Xylulose 5-phosphate in the cytosol. 3-dehydro-L-gulonate-6-phosphate carboxy-lyase (EC 4.1.1.85), encoded by sds:SDEG_2010.
- L-ribulose-5-phosphate ⇌ D-Xylulose5-phosphate in the cytosol. L-ribulose-5-phosphate 4-epimerase (EC 5.1.3.4), encoded by sds:SDEG_2008.
- D-Mannonate → H2O + 2-keto-3-deoxygluconate in the cytosol. D-mannonate hydro-lyase (EC 4.2.1.8), encoded by sds:SDEG_1362.
- 2-keto-3-deoxygluconate + NAD ⇌ 2,5-Diketo-3-deoxy-D-gluconate + NADH + H+ in the cytosol. 2-Dehydro-3-deoxy-D-gluconate:NAD+ 5-oxidoreductase (EC 1.1.1.125, 1.1.1.127), encoded by saga:M5M_08075 or smus:C7J88_08295.
- Glucuronide + H2O ⇌ Alcohol + beta-D-Glucuronic acid in the cytosol. beta-D-glucuronoside glucuronosohydrolase (EC 3.2.1.31), encoded by sdg:SDE12394_07325.
- beta-D-Glucuronic acid ⇌ D-Fructuronate in the cytosol. D-glucuronate aldose-ketose-isomerase (EC 5.3.1.12), encoded by sdg:SDE12394_07310.

Genes: pta:HPL003_12505, saga:M5M_08075, smus:C7J88_08295, sda:GGS_1804, sds:SDEG_2009, sdg:SDE12394_07310, sds:SDEG_2010, sds:SDEG_2008, sds:SDEG_1362, sdg:SDE12394_07325

Subsystem: Pentose and glucuronate interconversions